One subsystem of SRR9222406.asm1 (Gibbons-Lab/2021_microbiome_course_data), a genome-scale metabolic model of an organism or community that the file does not name: 3 reactions and 3 genes.
The model file names no subsystems; reactions are grouped by the subsystem or pathway that their identifiers have in BiGG, VMH, KEGG or MetaCyc, so a group may be only a fragment of its pathway.

- D-Glucose 6-phosphate => 1D-myo-Inositol 1-phosphate in the cytosol. Myo Inositol 1 phosphate synthase (EC 5.5.1.4), encoded by k141_686_10.
- D-Glucose 6-phosphate <=> 1D-myo-Inositol 3-phosphate in the cytosol. 1D-myo-inositol-3-phosphate lyase (isomerizing) (EC 5.5.1.4), no gene assigned.
- H2O + 1D-myo-Inositol 3-phosphate => Myo-Inositol + Phosphate in the cytosol. 1D-myo-Inositol 3-phosphate phosphohydrolase (EC 3.1.3.25), encoded by k141_370_44 or k141_694_174.

Subsystem: Inositol phosphate metabolism